Organism: Escherichia coli
Category: Metabolic

Summary
Phospholipids are membrane components in E. coli. The major phospholipids of E. coli are phosphatidylethanolamine, phosphatidylglycerol and cardiolipin. All phospholipids contain sn-glycerol-3-phosphate esterified with fatty acids at the sn-1 and sn-2 positions. The reaction starts from a glycerone phosphate (dihydroxyacetone phosphate) produced in glycolysis. The glycerone phosphate is transformed to a sn-glycerol 3-phosphate (glycerol 3 phosphate) by NADPH driven glycerol-3-phosphate dehydrogenase. Sn-glycerol 3-phosphate is transformed to a 1-acyl-sn-glycerol 3-phosphate(1-oleyl-2-lyso-phosphatidate , 1-palmitoylglycerol 3-phosphate , 1-stearoyl-sn-glycerol 3-phosphate). This can be achieve by a sn-glycerol-3-phosphate 1-0-acyltransferase that interacts either with a long-chain acyl-CoA or with an acyl-[acp]. The 1-acyl-sn-glycerol 3-phosphate is transformed into a 1,2-diacyl-sn-glycerol 3-phosphate through a 1-acylglycerol-3-phosphate O-acyltransferase. This compound is then converted into a CPD-diacylglycerol through a CTP (phosphatidate cytididyltransferase. CPD-diacylglycerol can be transformed either to a L-1-phosphatidylserine or a L-1-phosphatidylglycerol-phosphate through a phosphatidylserine synthase or a phosphatidylglycerophosphate synthase respectively. The L-1-phosphatidylserine transforms into L-1-phosphatidylethanolamine through a phosphatidylserine decarboxylase, o the other hand L-1-phosphatidylglycerol-phosphate gets transformed into a L-1-phosphatidyl-glycerol through a phosphatidylglycerophosphatase. These 2 products combines produce a cardiolipin and a ethanolamine. The L-1 phosphatidyl-glycerol can also interact with cardiolipin synthase resulting in a glycerol and a cardiolipin.

References
PMID 26443744

Pathway: Phospholipid Biosynthesis CL(14:1(9Z)/14:1(9Z)/16:1(9Z)/26:1(9Z)) (PW759905)